Arginine and proline metabolism - Sphingobium sp. TA15
KEGG pathway spta00330
Organism: Sphingobium sp. TA15 (Prokaryotes > Bacteria > Alphaproteobacteria > Sphingobium)
The steps and any description are KEGG's general ones. This genome's genes are matched to them by orthology.
Only part of this genome's gene assignments is listed here.
Class: Metabolism > Amino acid metabolism

## Proline biosynthesis, glutamate => proline (module M00015, complete in this genome)
1) L-Glutamate => L-Glutamyl 5-phosphate. ATP + L-Glutamate <=> ADP + L-Glutamyl 5-phosphate (R00239, EC 2.7.2.11). Catalysed by glutamate 5-kinase: proB (Sj15T_19890).
2) L-Glutamyl 5-phosphate => L-Glutamate 5-semialdehyde. L-Glutamate 5-semialdehyde + Orthophosphate + NADP+ <=> L-Glutamyl 5-phosphate + NADPH + H+ (R03313, EC 1.2.1.41). Catalysed by glutamate-5-semialdehyde dehydrogenase: proA (Sj15T_26080).
3) L-Glutamate 5-semialdehyde <=> (S)-1-Pyrroline-5-carboxylate. L-Glutamate 5-semialdehyde <=> (S)-1-Pyrroline-5-carboxylate + H2O (R03314). Non-enzymatic.
4) (S)-1-Pyrroline-5-carboxylate <=> L-Proline. L-Proline + NADP+ <=> (S)-1-Pyrroline-5-carboxylate + NADPH + H+ (R01251, EC 1.5.1.2). Catalysed by pyrroline-5-carboxylate reductase: proC (Sj15T_18390).

## Proline degradation, proline => glutamate (module M00970, complete in this genome)
1) L-Proline => (S)-1-Pyrroline-5-carboxylate. L-Proline + Quinone <=> (S)-1-Pyrroline-5-carboxylate + Hydroquinone (R01253, EC 1.5.5.2). Catalysed by RHH-type transcriptional regulator, proline utilization regulon repressor / proline dehydrogenase / delta 1-pyrroline-5-carboxylate dehydrogenase: putA1 (Sj15T_35140).
2) (S)-1-Pyrroline-5-carboxylate <=> L-Glutamate 5-semialdehyde. L-Glutamate 5-semialdehyde <=> (S)-1-Pyrroline-5-carboxylate + H2O (R03314). Non-enzymatic.
3) L-Glutamate 5-semialdehyde => L-Glutamate. L-Glutamate 5-semialdehyde + NADP+ + H2O <=> L-Glutamate + NADPH + H+ (R13148, EC 1.2.1.88). Catalysed by RHH-type transcriptional regulator, proline utilization regulon repressor / proline dehydrogenase / delta 1-pyrroline-5-carboxylate dehydrogenase: putA1.

## Further reactions
* N2-Succinyl-L-arginine => N2-Succinyl-L-ornithine. N2-Succinyl-L-arginine + 2 H2O <=> N2-Succinyl-L-ornithine + CO2 + 2 Ammonia (R04189, EC 3.5.3.23). Catalysed by succinylarginine dihydrolase: astB1 (Sj15T_09080).
* N-Succinyl-L-glutamate 5-semialdehyde => N-Succinyl-L-glutamate. N-Succinyl-L-glutamate 5-semialdehyde + NAD+ + H2O <=> N-Succinyl-L-glutamate + NADH + H+ (R05049, EC 1.2.1.71). Catalysed by succinylglutamic semialdehyde dehydrogenase: astD (Sj15T_07340).
* (S)-1-Pyrroline-5-carboxylate <=> L-Proline. L-Proline + NAD+ <=> (S)-1-Pyrroline-5-carboxylate + NADH + H+ (R01248, EC 1.5.1.2). Catalysed by pyrroline-5-carboxylate reductase: proC.
* Agmatine => N1-[(S)-3-amino-3-carboxypropyl]agmatine. N1-[(S)-3-amino-3-carboxypropyl]agmatine + NADP+ + H2O <=> Agmatine + L-Aspartate 4-semialdehyde + NADPH + H+ (R13291, EC 1.5.1.55). Catalysed by carboxyaminopropylagmatine dehydrogenase: lys1 (Sj15T_08700).
* N1-[(S)-3-amino-3-carboxypropyl]agmatine => N1-(3-Aminopropyl)agmatine. N1-[(S)-3-amino-3-carboxypropyl]agmatine <=> N1-(3-Aminopropyl)agmatine + CO2 (R13284, EC 4.1.1.127). Catalysed by carboxyaminopropylagmatine decarboxylase: nspC (Sj15T_08710).
* N-Methylhydantoin <=> N-Carbamoylsarcosine. ATP + N-Methylhydantoin + 2 H2O <=> ADP + Orthophosphate + N-Carbamoylsarcosine (R03187, EC 3.5.2.14). Catalysed by N-methylhydantoinase A: Sj15T_11690.
* L-Glutamate 5-semialdehyde => L-Glutamate. L-Glutamate 5-semialdehyde + NAD+ + H2O <=> L-Glutamate + NADH + H+ (R00245, EC 1.2.1.88). Catalysed by RHH-type transcriptional regulator, proline utilization regulon repressor / proline dehydrogenase / delta 1-pyrroline-5-carboxylate dehydrogenase: putA1.
* (S)-1-Pyrroline-5-carboxylate => L-Glutamate. (S)-1-Pyrroline-5-carboxylate + NAD+ + 2 H2O <=> L-Glutamate + NADH + H+ (R00707, EC 1.2.1.88). Catalysed by RHH-type transcriptional regulator, proline utilization regulon repressor / proline dehydrogenase / delta 1-pyrroline-5-carboxylate dehydrogenase: putA1.
* L-1-Pyrroline-3-hydroxy-5-carboxylate => Hydroxyproline. Hydroxyproline + NAD+ <=> L-1-Pyrroline-3-hydroxy-5-carboxylate + NADH + H+ (R03291, EC 1.5.1.2). Catalysed by pyrroline-5-carboxylate reductase: proC.
* L-1-Pyrroline-3-hydroxy-5-carboxylate => Hydroxyproline. Hydroxyproline + NADP+ <=> L-1-Pyrroline-3-hydroxy-5-carboxylate + NADPH + H+ (R03293, EC 1.5.1.2). Catalysed by pyrroline-5-carboxylate reductase: proC.
* L-4-Hydroxyglutamate semialdehyde => L-erythro-4-Hydroxyglutamate. L-erythro-4-Hydroxyglutamate + NADH + H+ <=> L-4-Hydroxyglutamate semialdehyde + NAD+ + H2O (R05051, EC 1.2.1.88). Catalysed by RHH-type transcriptional regulator, proline utilization regulon repressor / proline dehydrogenase / delta 1-pyrroline-5-carboxylate dehydrogenase: putA1.
* L-erythro-4-Hydroxyglutamate => (4R)-4-Hydroxy-2-oxoglutarate. L-erythro-4-Hydroxyglutamate + 2-Oxoglutarate <=> (4R)-4-Hydroxy-2-oxoglutarate + L-Glutamate (R05052, EC 2.6.1.1). Catalysed by aspartate aminotransferase: Sj15T_34410.
* L-1-Pyrroline-3-hydroxy-5-carboxylate => L-erythro-4-Hydroxyglutamate. L-1-Pyrroline-3-hydroxy-5-carboxylate + NAD+ + 2 H2O <=> L-erythro-4-Hydroxyglutamate + NADH + H+ (R04444, EC 1.2.1.88). Catalysed by RHH-type transcriptional regulator, proline utilization regulon repressor / proline dehydrogenase / delta 1-pyrroline-5-carboxylate dehydrogenase: putA1.
* L-1-Pyrroline-3-hydroxy-5-carboxylate => L-erythro-4-Hydroxyglutamate. L-1-Pyrroline-3-hydroxy-5-carboxylate + NADP+ + 2 H2O <=> L-erythro-4-Hydroxyglutamate + NADPH + H+ (R04445, EC 1.2.1.88). Catalysed by RHH-type transcriptional regulator, proline utilization regulon repressor / proline dehydrogenase / delta 1-pyrroline-5-carboxylate dehydrogenase: putA1.
* Peptide => L-Proline. Peptide + H2O <=> L-Proline + Peptide (R00135, EC 3.4.11.5). Catalysed by proline iminopeptidase: pip1 (Sj15T_33690).

## Modules complete in this genome
* Proline biosynthesis, glutamate => proline (M00015)
* Proline degradation, proline => glutamate (M00970)
